De Novo Triacylglycerol Biosynthesis TG(18:2(9Z,12Z)/20:5(5Z,8Z,11Z,14Z,17Z)/22:5(7Z,10Z,13Z,16Z,19Z)) (SMP0066808, PW067818)

Organism: Mus musculus
Category: Metabolic

Description:
A triglyceride (TG, triacylglycerol, TAG, or triacylglyceride) is an ester derived from glycerol and three fatty acids. Triglycerides are the main constituents of body fat in humans and other animals, as well as vegetable fat. They are also present in the blood to enable the bidirectional transference of adipose fat and blood glucose from the liver, and are a major component of human skin oils (Wikipedia). De novo biosynthesis of triglycerides is also known as the phosphatidic acid pathway, and it is mainly associated with the liver and adipose tissue. All membrane-localized enzymes are coloured dark green in the image. First, dihydroxyacetone phosphate (or glycerone phosphate) from glycolysis is used by the cytosolic enzyme glycerol-3-phosphate dehydrogenase [NAD(+)] to synthesize sn-glycerol 3-phosphate. Second, the mitochondrial outer membrane enzyme glycerol-3-phosphate acyltransferase esterifies an acyl-group to the sn-1 position of sn-glycerol 3-phosphate to form 1-acyl-sn-glycerol 3-phosphate (lysophosphatidic acid or LPA). The next three steps are localized to the endoplasmic reticulum membrane. The enzyme 1-acyl-sn-glycerol-3-phosphate acyltransferase converts LPA into phosphatidic acid (1,2-diacyl-sn-glycerol 3-phosphate) by esterifying an acyl-group to the sn-2 position of the glycerol backbone. Next, magnesium-dependent phosphatidate phosphatase catalyzes the conversion of phosphatidic acid into diacylglycerol. Last, the enzyme diacylglycerol O-acyltransferase synthesizes triacylglycerol from diacylglycerol and a fatty acyl-CoA.

Proteins:
Diacylglycerol O-acyltransferase 1 (Dgat1, Q9Z2A7); Glycerol-3-phosphate acyltransferase 1, mitochondrial (Gpam, Q61586); Phosphatidate phosphatase LPIN1 (Lpin1, Q91ZP3); 1-acyl-sn-glycerol-3-phosphate acyltransferase beta (Agpat2, Q8K3K7); Glycerol-3-phosphate dehydrogenase [NAD(+)], cytoplasmic (Gpd1, P13707)

Metabolites:
Clupanodonoyl-CoA; Coenzyme A; DG(18:2(9Z,12Z)/20:5(5Z,8Z,11Z,14Z,17Z)/0:0); Dihydroxyacetone phosphate; Eicosapentaenoyl-CoA; Glycerol 3-phosphate; Hydrogen Ion; LPA(18:2(9Z,12Z)/0:0); Linoleoyl-CoA; NAD; NADH; PA(18:2(9Z,12Z)/20:5(5Z,8Z,11Z,14Z,17Z)); Phosphate; TG(18:2(9Z,12Z)/20:5(5Z,8Z,11Z,14Z,17Z)/22:5(7Z,10Z,13Z,16Z,19Z)); Water

Reactions:
1. NADH + Dihydroxyacetone phosphate + Hydrogen Ion => NAD + Glycerol 3-phosphate; catalysed by Glycerol-3-phosphate dehydrogenase [NAD(+)], cytoplasmic (Gpd1)
2. Linoleoyl-CoA + Glycerol 3-phosphate => Coenzyme A + LPA(18:2(9Z,12Z)/0:0); catalysed by Glycerol-3-phosphate acyltransferase 1, mitochondrial (Gpam)
3. Transport: LPA(18:2(9Z,12Z)/0:0) [Mitochondrial Outer Membrane] => LPA(18:2(9Z,12Z)/0:0) [Endoplasmic Reticulum Membrane]
4. Eicosapentaenoyl-CoA + LPA(18:2(9Z,12Z)/0:0) => Coenzyme A + PA(18:2(9Z,12Z)/20:5(5Z,8Z,11Z,14Z,17Z)); catalysed by 1-acyl-sn-glycerol-3-phosphate acyltransferase beta (Agpat2)
5. Water + PA(18:2(9Z,12Z)/20:5(5Z,8Z,11Z,14Z,17Z)) => DG(18:2(9Z,12Z)/20:5(5Z,8Z,11Z,14Z,17Z)/0:0) + Phosphate; catalysed by Phosphatidate phosphatase LPIN1 (Lpin1)
6. Clupanodonoyl-CoA + DG(18:2(9Z,12Z)/20:5(5Z,8Z,11Z,14Z,17Z)/0:0) => Coenzyme A + TG(18:2(9Z,12Z)/20:5(5Z,8Z,11Z,14Z,17Z)/22:5(7Z,10Z,13Z,16Z,19Z)); catalysed by Diacylglycerol O-acyltransferase 1 (Dgat1)

Linked pathways:
Glycolysis via Dihydroxyacetone phosphate